One subsystem of Path2Models BMID000000141283, a genome-scale metabolic model of Mycobacterium tuberculosis CDC1551: 6 reactions and 44 genes.
The model assigns no subsystems; reactions are grouped by the KEGG pathway of their KEGG reaction, so a group may be only a fragment of its pathway. Arrows are two-way because the pipeline did not curate directions.

- CoA + 5-methyl-3-oxo-4-hexenoyl-CoA <=> acetyl-CoA(4-) + 3-methylbut-2-enoyl-CoA in the intracellular. 3-methylcrotonyl-CoA:acetyl-CoA C-acyltransferase (EC 2.3.1.16), encoded by MT2860.
- CoA + 7-methyl-3-oxooct-6-enoyl-CoA OK <=> acetyl-CoA(4-) + 5-methylhex-4-enoyl-CoA in the intracellular. 7-methyl-3-oxo-6-octenoyl-CoA:acetyl-CoA C-acyltransferase (EC 2.3.1.-, 2.3.1.16), encoded by MT2860.
- FADH2 + (2E)-5-methylhexa-2,4-dienoyl-CoA <=> 5-methylhex-4-enoyl-CoA + FAD in the intracellular. R08092 (EC 1.3.99.-), encoded by MT0225 or MT0258 or MT0776 or MT0896 or MT1000 or MT1388 or MT1514 or MT1983 or MT1984 or MT2859 or MT3226 or MT3374 or MT3608 or MT3609 or MT3647 or MT3648 or MT3665 or MT3667 or MT3668 or MT3669.
- H(+) + NADH(2-) + 5-methyl-3-oxo-4-hexenoyl-CoA <=> 3-hydroxy-5-methylhex-4-enoyl-CoA + NAD(+) in the intracellular. 3-hydroxy-5-methylhex-4-enoyl-CoA:NAD+ oxidoreductase (EC 1.1.1.35), encoded by MT0883.
- H2O + (2E)-5-methylhexa-2,4-dienoyl-CoA <=> 3-hydroxy-5-methylhex-4-enoyl-CoA in the intracellular. 3-hydroxy-5-methylhex-4-enoyl-CoA hydro-lyase (EC 4.2.1.-, 4.2.1.17), encoded by MT0232 or MT0472 or MT0660 or MT0702 or MT0704 or MT0883 or MT0928 or MT0999_1 or MT1100 or MT1101 or MT1174 or MT1175 or MT1518 or MT1985 or MT2560 or MT2753 or MT2897 or MT3124 or MT3617 or MT3654 or MT3883.
- H2O + cis-geranoyl-CoA(4-) <=> H(+) + CoA + geranate in the intracellular. R08097 (EC 2.8.3.-), encoded by MT3655 or MT3656.

Genes: MT2860, MT0883, MT0225, MT0258, MT0776, MT0896, MT1000, MT1388, MT1514, MT1983, MT1984, MT2859, MT3226, MT3374, MT3608, MT3609, MT3647, MT3648, MT3665, MT3667, MT3668, MT3669, MT0232, MT0472, MT0660, MT0702, MT0704, MT0928, MT0999_1, MT1100, MT1101, MT1174, MT1175, MT1518, MT1985, MT2560, MT2753, MT2897, MT3124, MT3617, MT3654, MT3883, MT3655, MT3656

Subsystem: Geraniol degradation